One subsystem of . (ModelSEED/MicrobiomeNotebooks), a genome-scale metabolic model of Anaerotruncus colihominis DSM 17241: 17 reactions and 18 genes.
The model file names no subsystems; reactions are grouped by the subsystem or pathway that their identifiers have in BiGG, VMH, KEGG or MetaCyc, so a group may be only a fragment of its pathway.

reaction | equation | compartment | EC | gene rule | PMID
acetyl-CoA:L-serine O-acetyltransferase | Acetyl-CoA + L-Serine → CoA + O-Acetyl-L-serine | cytosol | 2.3.1.30 | NOEGFN_02600 or NOEGFN_16020 | -
O3-acetyl-L-serine:hydrogen-sulfide 2-amino-2-carboxyethyltransferase | H2S + O-Acetyl-L-serine → Acetate + L-Cysteine | cytosol | 2.5.1.47, 2.5.1.65 | NOEGFN_02520 or NOEGFN_11940 | -
L-Cysteine:2-oxoglutarate aminotransferase | 2-Oxoglutarate + L-Cysteine ⇌ L-Glutamate + Mercaptopyruvate | cytosol | 2.6.1.1, 2.6.1.3 | NOEGFN_01545 or NOEGFN_04925 or NOEGFN_07025 | -
L-Cysteate:2-oxoglutarate aminotransferase | 2-Oxoglutarate + L-Cysteate ⇌ L-Glutamate + 3-Sulfopyruvate | cytosol | 2.6.1.1 | NOEGFN_01545 or NOEGFN_04925 or NOEGFN_07025 | -
O-Succinyl-L-homoserine succinate-lyase (adding cysteine) | L-Cysteine + O-Succinyl-L-homoserine → Succinate + H+ + (2R)-2-azaniumyl-4-{[(2R)-2-azaniumyl-2-carboxylatoethyl]sulfanyl}butanoate | cytosol | 2.5.1.48, 4.2.99.9 | NOEGFN_01160 or NOEGFN_11935 or NOEGFN_15840 | -
Methylthioadenosine methylthioribohydrolase | H2O + 5-Methylthioadenosine ⇌ Adenine + 5-Methylthio-D-ribose | cytosol | 3.2.2.16, 3.2.2.9 | NOEGFN_07230 and NOEGFN_07230 | -
S-Adenosyl-L-homocysteine homocysteinylribohydrolase | H2O + S-Adenosyl-homocysteine ⇌ Adenine + S-Ribosylhomocysteine | cytosol | 3.2.2.9 | NOEGFN_07230 | -
S-(5-deoxy-D-ribos-5-yl)-L-homocysteine homocysteine-lyase[(4S)-4,5-dihydroxypentan-2,3-dione-forming] | S-Ribosylhomocysteine → Homocysteine + N-(3-Oxododecanoyl)homoserine lactone | cytosol | 4.4.1.21 | NOEGFN_00120 | -
5-Methyltetrahydrofolate:L-homocysteine S-methyltransferase | Homocysteine + 5-Methyltetrahydrofolate ⇌ L-Methionine + Tetrahydrofolate | cytosol | 2.1.1.13 | NOEGFN_15930 | -
ATP:L-methionine S-adenosyltransferase | H2O + ATP + L-Methionine → Phosphate + PPi + S-Adenosyl-L-methionine + H+ | cytosol | 2.5.1.6 | NOEGFN_13230 | -
L-methionine methanethiol-lyase (deaminating;2-oxobutanoate-forming) | H2O + L-Methionine ⇌ NH3 + 2-Oxobutyrate + MTTL | cytosol | 4.4.1.11 | NOEGFN_15840 | -
ATP:S5-methyl-5-thio-D-ribose 1-phosphotransferase | ATP + 5-Methylthio-D-ribose → ADP + H+ + methylthioribose-1-phosphate | cytosol | 2.7.1.100 | NOEGFN_14465 | -
5-Methylthio-5-deoxy-D-ribose-1-phosphate ketol-isomerase | methylthioribose-1-phosphate ⇌ methylthioribulose-1-phosphate | cytosol | 5.3.1.23 | NOEGFN_14460 or NOEGFN_16225 | -
O-acetyl-L-homoserine acetate-lyase (L-homocysteine forming) | H2S2O3 + O-Acetyl-L-homoserine + trdrd → Acetate + H+ + Sulfite + Homocysteine + trdox | cytosol | - | NOEGFN_01160 or NOEGFN_11935 or NOEGFN_15840 | -
O-acetyl-L-homoserine:hydrogen sulfide S-(3-amino-3-carboxypropyl)transferase | H2S + O-Acetyl-L-homoserine → Acetate + Homocysteine | cytosol | 2.5.1.49, 4.2.99.10 | NOEGFN_01160 or NOEGFN_11935 or NOEGFN_15840 | -
Succinyl-CoA:L-homoserine O-succinyltransferase | Succinyl-CoA + L-Homoserine → CoA + O-Succinyl-L-homoserine | cytosol | 2.3.1.46 | NOEGFN_13455 | -
O4-succinyl-L-homoserine:hydrogen sulfide S-(3-amino-3-carboxypropyl)transferase | H2S + O-Succinyl-L-homoserine → Succinate + Homocysteine | cytosol | 2.5.1.-, 2.5.1.48 | NOEGFN_01160 or NOEGFN_11935 or NOEGFN_15840 | -

Genes: NOEGFN_02600, NOEGFN_16020, NOEGFN_07230, NOEGFN_02520, NOEGFN_11940, NOEGFN_14460, NOEGFN_16225, NOEGFN_01160, NOEGFN_11935, NOEGFN_15840, NOEGFN_13230, NOEGFN_01545, NOEGFN_04925, NOEGFN_07025, NOEGFN_14465, NOEGFN_15930, NOEGFN_13455, NOEGFN_00120

Subsystem: Cysteine and methionine metabolism